One subsystem of Brucella_melitensis_16M_SEED_model (yw595/SEED), a genome-scale metabolic model of Brucella melitensis: 7 reactions and 6 genes.

1. ATP:sulfate adenylyltransferase, EC 2.7.7.4
   ATP + Sulfate + H+ <=> PPi + APS  (cytosol)
   Genes: peg.1753 and peg.1754

2. ATP:adenylylsulfate 3'-phosphotransferase, EC 2.7.1.25
   ATP + APS <=> ADP + 3-phosphoadenylylsulfate  (cytosol)
   Genes: peg.1753

3. adenosine 3',5'-bisphosphate,sulfite:oxidized-thioredoxin oxidoreductase, EC 1.8.4.8
   3-phosphoadenylylsulfate + trdrd => Adenosine 3-5-bisphosphate + Sulfite + trdox  (cytosol)
   Genes: peg.1764

4. Adenosine 3',5'-bisphosphate 3'(2')-phosphohydrolase, EC 3.1.3.7
   H2O + Adenosine 3-5-bisphosphate => Phosphate + AMP + H+  (cytosol)
   Genes: peg.1752

5. hydrogen-sulfide:NADP+ oxidoreductase, EC 1.8.2.2
   3 NADPH + 4 H+ + Sulfite => 3 H2O + 3 NADP + H2S  (cytosol)
   Genes: peg.1765

6. APSPTi, EC 1.8.4.10
   APS + trdrd => AMP + Sulfite + trdox  (cytosol)
   Genes: peg.1764

7. Ferredoxin:NADP+ oxidoreductase, EC 1.18.1.2
   NADP + H+ + Reducedferredoxin <=> NADPH + Oxidizedferredoxin  (cytosol)
   Genes: peg.1590

Genes: peg.1764, peg.1753, peg.1754, peg.1590, peg.1752, peg.1765

Subsystem: Inorganic Sulfur Assimilation